Glycerolipid metabolism in Carnobacterium maltaromaticum
Subsystem of Carnobacterium_maltaromaticum_A39_bc83__testmultiplegenomes.RAST.fbamodel (TheMEMOLab/SalmonMicrobialGenomeAtlas_SMGA), a genome-scale metabolic model of Carnobacterium maltaromaticum. It holds 3 reactions and 10 genes.
The model file names no subsystems; reactions are grouped by the subsystem or pathway that their identifiers have in BiGG, VMH, KEGG or MetaCyc, so a group may be only a fragment of its pathway.

1. glycerol NAD plus 2 oxidoreductase, EC 1.1.1.6
   NAD + Glycerol ⇌ NADH + H+ + Glycerone  (cytosol_0)
   Genes: Carnobacterium_maltaromaticum_A39_bc83__testmultiplegenomes.RAST.CDS.4160 or Carnobacterium_maltaromaticum_A39_bc83__testmultiplegenomes.RAST.CDS.352

2. ATP:glycerol 3-phosphotransferase, EC 2.7.1.30
   ATP + Glycerol → ADP + H+ + Glycerol-3-phosphate  (cytosol_0)
   Genes: Carnobacterium_maltaromaticum_A39_bc83__testmultiplegenomes.RAST.CDS.73 or Carnobacterium_maltaromaticum_A39_bc83__testmultiplegenomes.RAST.CDS.1217 or Carnobacterium_maltaromaticum_A39_bc83__testmultiplegenomes.RAST.CDS.1216

3. Glycerol:NAD+ oxidoreductase, EC 1.1.1.-, 1.1.1.1, 1.1.1.21
   NAD + Glycerol ⇌ NADH + H+ + D-Glyceraldehyde  (cytosol_0)
   Genes: Carnobacterium_maltaromaticum_A39_bc83__testmultiplegenomes.RAST.CDS.2356 or Carnobacterium_maltaromaticum_A39_bc83__testmultiplegenomes.RAST.CDS.1720 or Carnobacterium_maltaromaticum_A39_bc83__testmultiplegenomes.RAST.CDS.608 or Carnobacterium_maltaromaticum_A39_bc83__testmultiplegenomes.RAST.CDS.507 or Carnobacterium_maltaromaticum_A39_bc83__testmultiplegenomes.RAST.CDS.166

Genes: Carnobacterium_maltaromaticum_A39_bc83__testmultiplegenomes.RAST.CDS.4160, Carnobacterium_maltaromaticum_A39_bc83__testmultiplegenomes.RAST.CDS.352, Carnobacterium_maltaromaticum_A39_bc83__testmultiplegenomes.RAST.CDS.73, Carnobacterium_maltaromaticum_A39_bc83__testmultiplegenomes.RAST.CDS.1217, Carnobacterium_maltaromaticum_A39_bc83__testmultiplegenomes.RAST.CDS.1216, Carnobacterium_maltaromaticum_A39_bc83__testmultiplegenomes.RAST.CDS.2356, Carnobacterium_maltaromaticum_A39_bc83__testmultiplegenomes.RAST.CDS.1720, Carnobacterium_maltaromaticum_A39_bc83__testmultiplegenomes.RAST.CDS.608, Carnobacterium_maltaromaticum_A39_bc83__testmultiplegenomes.RAST.CDS.507, Carnobacterium_maltaromaticum_A39_bc83__testmultiplegenomes.RAST.CDS.166